One subsystem of AGORA2 Salmonella enterica subsp enterica serovar Agona str 58 E 08, a genome-scale metabolic model of Salmonella enterica subsp enterica serovar Agona str 58 E 08, version 2.01: 131 reactions and 11 genes.

1. 2-methylpropionyl-ACPmalonyl-[acyl-carrier-protein] C-acyltransferase (decarboxylating), EC 2.3.1.41
   2-methylpropionyl-ACP,isobutyryl-ACP + H+ + Malonyl-[acyl-carrier protein] => 4-methyl-3-oxo-pentanoyl-ACP + acyl carrier protein + CO2  (cytosol)
   Genes: SA58_RS21995 and SA58_RS22015

2. 4-methyl-3-oxo-pentanoyl-ACPNADP+ oxidoreductase, EC 1.1.1.100
   4-methyl-3-oxo-pentanoyl-ACP + H+ + NADPH <=> 4-methyl-3-hydroxy-pentanoyl-ACP + NADP+  (cytosol)
   Genes: SA58_RS22005

3. 3-methylbutanoyl-ACPmalonyl-[acyl-carrier-protein] C-acyltransferase (decarboxylating), EC 2.3.1.41
   3-methylbutanoyl-ACP,isovaleryl-ACP + H+ + Malonyl-[acyl-carrier protein] => 5-methyl-3-oxo-hexanoyl-ACP + acyl carrier protein + CO2  (cytosol)
   Genes: SA58_RS22015 and SA58_RS21995

4. 5-methyl-3-oxo-hexanoyl-ACPNADP+ oxidoreductase, EC 1.1.1.100
   5-methyl-3-oxo-hexanoyl-ACP + H+ + NADPH <=> 5-methyl-3-hydroxy-hexanoyl-ACP + NADP+  (cytosol)
   Genes: SA58_RS22005

5. 5-methyl-3-hydroxy-hexanoyl-ACP hydro-lyase, EC 4.2.1.59
   5-methyl-3-hydroxy-hexanoyl-ACP => 5-methyl-trans-hex-2-enoyl-ACP + H2O  (cytosol)

6. 5-methyl-trans-hex-2-enoyl-ACPNAD+ oxidoreductase (A-specific), EC 1.3.1.9
   5-methyl-trans-hex-2-enoyl-ACP + H+ + NADH => 5-methyl-hexanoyl-ACP + NAD+  (cytosol)
   Genes: SA58_RS19830

7. 5-methyl-hexanoyl-ACPmalonyl-[acyl-carrier-protein] C-acyltransferase (decarboxylating), EC 2.3.1.41
   5-methyl-hexanoyl-ACP + H+ + Malonyl-[acyl-carrier protein] => 7-methyl-3-oxo-octanoyl-ACP + acyl carrier protein + CO2  (cytosol)
   Genes: SA58_RS22015 and SA58_RS21995

8. 7-methyl-3-oxo-octanoyl-ACPNADP+ oxidoreductase, EC 1.1.1.100
   7-methyl-3-oxo-octanoyl-ACP + H+ + NADPH <=> 7-methyl-3-hydroxy-octanoyl-ACP + NADP+  (cytosol)
   Genes: SA58_RS22005

9. 7-methyl-3-hydroxy-octanoyl-ACP hydro-lyase, EC 4.2.1.59
   7-methyl-3-hydroxy-octanoyl-ACP => 7-methyl-trans-oct-2-enoyl-ACP + H2O  (cytosol)

10. 7-methyl-trans-oct-2-enoyl-ACPNAD+ oxidoreductase (A-specific), EC 1.3.1.9
   7-methyl-trans-oct-2-enoyl-ACP + H+ + NADH => 7-methyl-octanoyl-ACP + NAD+  (cytosol)
   Genes: SA58_RS19830

11. 7-methyl-octanoyl-ACPmalonyl-[acyl-carrier-protein] C-acyltransferase (decarboxylating), EC 2.3.1.41
   7-methyl-octanoyl-ACP + H+ + Malonyl-[acyl-carrier protein] => 9-methyl-3-oxo-decanoyl-ACP + acyl carrier protein + CO2  (cytosol)
   Genes: SA58_RS21995 and SA58_RS22015

12. 9-methyl-3-oxo-decanoyl-ACPNADP+ oxidoreductase, EC 1.1.1.100
   9-methyl-3-oxo-decanoyl-ACP + H+ + NADPH <=> 9-methyl-3-hydroxy-decanoyl-ACP + NADP+  (cytosol)
   Genes: SA58_RS22005

13. 9-methyl-3-hydroxy-decanoyl-ACP hydro-lyase, EC 4.2.1.59
   9-methyl-3-hydroxy-decanoyl-ACP => 9-methyl-trans-dec-2-enoyl-ACP + H2O  (cytosol)

14. 9-methyl-trans-dec-2-enoyl-ACPNAD+ oxidoreductase (A-specific), EC 1.3.1.9
   9-methyl-trans-dec-2-enoyl-ACP + H+ + NADH => 9-methyl-decanoyl-ACP + NAD+  (cytosol)
   Genes: SA58_RS19830

15. 9-methyl-decanoyl-ACPmalonyl-[acyl-carrier-protein] C-acyltransferase (decarboxylating), EC 2.3.1.41
   9-methyl-decanoyl-ACP + H+ + Malonyl-[acyl-carrier protein] => 11-methyl-3-oxo-dodecanoyl-ACP + acyl carrier protein + CO2  (cytosol)
   Genes: SA58_RS21995 and SA58_RS22015

16. 11-methyl-3-oxo-dodecanoyl-ACPNADP+ oxidoreductase, EC 1.1.1.100
   11-methyl-3-oxo-dodecanoyl-ACP + H+ + NADPH <=> 11-methyl-3-hydroxy-dodecanoyl-ACP + NADP+  (cytosol)
   Genes: SA58_RS22005

17. 11-methyl-3-hydroxy-dodecanoyl-ACP hydro-lyase, EC 4.2.1.59
   11-methyl-3-hydroxy-dodecanoyl-ACP => 11-methyl-trans-dodec-2-enoyl-ACP + H2O  (cytosol)

18. 11-methyl-trans-dodec-2-enoyl-ACPNAD+ oxidoreductase (A-specific), EC 1.3.1.9
   11-methyl-trans-dodec-2-enoyl-ACP + H+ + NADH => 11-methyl-dodecanoyl-ACP + NAD+  (cytosol)
   Genes: SA58_RS19830

19. 11-methyl-dodecanoyl-ACPmalonyl-[acyl-carrier-protein] C-acyltransferase (decarboxylating), EC 2.3.1.41
   11-methyl-dodecanoyl-ACP + H+ + Malonyl-[acyl-carrier protein] => 13-methyl-3-oxo-tetra-decanoyl-ACP + acyl carrier protein + CO2  (cytosol)
   Genes: SA58_RS21995 and SA58_RS22015

20. 13-methyl-3-oxo-tetra-decanoyl-ACPNADP+ oxidoreductase, EC 1.1.1.100
   13-methyl-3-oxo-tetra-decanoyl-ACP + H+ + NADPH <=> 13-methyl-3-hydroxy-tetra-decanoyl-ACP + NADP+  (cytosol)
   Genes: SA58_RS22005

21. 13-methyl-3-hydroxy-tetra-decanoyl-ACP hydro-lyase, EC 4.2.1.59
   13-methyl-3-hydroxy-tetra-decanoyl-ACP => 13-methyl-trans-tetra-dec-2-enoyl-ACP + H2O  (cytosol)

22. 13-methyl-trans-tetra-dec-2-enoyl-ACPNAD+ oxidoreductase (A-specific), EC 1.3.1.9
   13-methyl-trans-tetra-dec-2-enoyl-ACP + H+ + NADH => 13-methyl-tetra-decanoyl-ACP + NAD+  (cytosol)
   Genes: SA58_RS19830

23. 13-methyl-tetra-decanoyl-ACPmalonyl-[acyl-carrier-protein] C-acyltransferase (decarboxylating), EC 2.3.1.41
   13-methyl-tetra-decanoyl-ACP + H+ + Malonyl-[acyl-carrier protein] => 15-methyl-3-oxo-hexa-decanoyl-ACP + acyl carrier protein + CO2  (cytosol)
   Genes: SA58_RS21995 and SA58_RS22015

24. 15-methyl-3-oxo-hexa-decanoyl-ACPNADP+ oxidoreductase, EC 1.1.1.100
   15-methyl-3-oxo-hexa-decanoyl-ACP + H+ + NADPH <=> 15-methyl-3-hydroxy-hexa-decanoyl-ACP + NADP+  (cytosol)
   Genes: SA58_RS22005

25. 15-methyl-3-hydroxy-hexa-decanoyl-ACP hydro-lyase, EC 4.2.1.59
   15-methyl-3-hydroxy-hexa-decanoyl-ACP => 15-methyl-trans-hexa-dec-2-enoyl-ACP + H2O  (cytosol)

26. 15-methyl-trans-hexa-dec-2-enoyl-ACPNAD+ oxidoreductase (A-specific), EC 1.3.1.9
   15-methyl-trans-hexa-dec-2-enoyl-ACP + H+ + NADH => 15-methyl-hexa-decanoyl-ACP + NAD+  (cytosol)
   Genes: SA58_RS19830

27. 4-methyl-3-oxo-hexanoyl-ACPmalonyl-[acyl-carrier-protein] C-acyltransferase (decarboxylating), EC 2.3.1.41
   2-methylbutanoyl-ACP,2-methylbutyryl-ACP + H+ + Malonyl-[acyl-carrier protein] => 4-methyl-3-oxo-hexanoyl-ACP + acyl carrier protein + CO2  (cytosol)
   Genes: SA58_RS21995 and SA58_RS22015

28. 4-methyl-3-oxo-hexanoyl-ACPNADP+ oxidoreductase, EC 1.1.1.100
   4-methyl-3-oxo-hexanoyl-ACP + H+ + NADPH <=> 4-methyl-3-hydroxy-hexanoyl-ACP + NADP+  (cytosol)
   Genes: SA58_RS22005

29. 4-methyl-3-hydroxy-hexanoyl-ACP hydro-lyase, EC 4.2.1.59
   4-methyl-3-hydroxy-hexanoyl-ACP => 4-methyl-trans-hex-2-enoyl-ACP + H2O  (cytosol)

30. 4-methyl-trans-hex-2-enoyl-ACPNAD+ oxidoreductase (A-specific), EC 1.3.1.9
   4-methyl-trans-hex-2-enoyl-ACP + H+ + NADH => 4-methyl-hexanoyl-ACP + NAD+  (cytosol)
   Genes: SA58_RS19830

31. 4-methyl-hexanoyl-ACPmalonyl-[acyl-carrier-protein] C-acyltransferase (decarboxylating), EC 2.3.1.41
   4-methyl-hexanoyl-ACP + H+ + Malonyl-[acyl-carrier protein] => 6-methyl-3-oxo-octanoyl-ACP + acyl carrier protein + CO2  (cytosol)
   Genes: SA58_RS21995 and SA58_RS22015

32. 6-methyl-3-oxo-octanoyl-ACPNADP+ oxidoreductase, EC 1.1.1.100
   6-methyl-3-oxo-octanoyl-ACP + H+ + NADPH <=> 6-methyl-3-hydroxy-octanoyl-ACP + NADP+  (cytosol)
   Genes: SA58_RS22005

33. 6-methyl-3-hydroxy-octanoyl-ACP hydro-lyase, EC 4.2.1.59
   6-methyl-3-hydroxy-octanoyl-ACP => 6-methyl-trans-oct-2-enoyl-ACP + H2O  (cytosol)

34. 6-methyl-trans-oct-2-enoyl-ACPNAD+ oxidoreductase (A-specific), EC 1.3.1.9
   6-methyl-trans-oct-2-enoyl-ACP + H+ + NADH => 6-methyl-octanoyl-ACP + NAD+  (cytosol)
   Genes: SA58_RS19830

35. 6-methyl-octanoyl-ACPmalonyl-[acyl-carrier-protein] C-acyltransferase (decarboxylating), EC 2.3.1.41
   6-methyl-octanoyl-ACP + H+ + Malonyl-[acyl-carrier protein] => 8-methyl-3-oxo-decanoyl-ACP + acyl carrier protein + CO2  (cytosol)
   Genes: SA58_RS22015 and SA58_RS21995

36. 8-methyl-3-oxo-decanoyl-ACPNADP+ oxidoreductase, EC 1.1.1.100
   8-methyl-3-oxo-decanoyl-ACP + H+ + NADPH <=> 8-methyl-3-hydroxy-decanoyl-ACP + NADP+  (cytosol)
   Genes: SA58_RS22005

37. 8-methyl-3-hydroxy-decanoyl-ACP hydro-lyase, EC 4.2.1.59
   8-methyl-3-hydroxy-decanoyl-ACP => 8-methyl-trans-dec-2-enoyl-ACP + H2O  (cytosol)

38. 8-methyl-trans-dec-2-enoyl-ACPNAD+ oxidoreductase (A-specific), EC 1.3.1.9
   8-methyl-trans-dec-2-enoyl-ACP + H+ + NADH => 8-methyl-decanoyl-ACP + NAD+  (cytosol)
   Genes: SA58_RS19830

39. 8-methyl-decanoyl-ACPmalonyl-[acyl-carrier-protein] C-acyltransferase (decarboxylating), EC 2.3.1.41
   8-methyl-decanoyl-ACP + H+ + Malonyl-[acyl-carrier protein] => 10-methyl-3-oxo-dodecanoyl-ACP + acyl carrier protein + CO2  (cytosol)
   Genes: SA58_RS21995 and SA58_RS22015

40. 10-methyl-3-oxo-dodecanoyl-ACPNADP+ oxidoreductase, EC 1.1.1.100
   10-methyl-3-oxo-dodecanoyl-ACP + H+ + NADPH <=> 10-methyl-3-hydroxy-dodecanoyl-ACP + NADP+  (cytosol)
   Genes: SA58_RS22005

41. 10-methyl-3-hydroxy-dodecanoyl-ACP hydro-lyase, EC 4.2.1.59
   10-methyl-3-hydroxy-dodecanoyl-ACP => 10-methyl-trans-dodec-2-enoyl-ACP + H2O  (cytosol)

42. 10-methyl-trans-dodec-2-enoyl-ACPNAD+ oxidoreductase (A-specific), EC 1.3.1.9
   10-methyl-trans-dodec-2-enoyl-ACP + H+ + NADH => 10-methyl-dodecanoyl-ACP + NAD+  (cytosol)
   Genes: SA58_RS19830

43. 10-methyl-dodecanoyl-ACPmalonyl-[acyl-carrier-protein] C-acyltransferase (decarboxylating), EC 2.3.1.41
   10-methyl-dodecanoyl-ACP + H+ + Malonyl-[acyl-carrier protein] => 12-methyl-3-oxo-tetra-decanoyl-ACP + acyl carrier protein + CO2  (cytosol)
   Genes: SA58_RS21995 and SA58_RS22015

44. 12-methyl-3-oxo-tetra-decanoyl-ACPNADP+ oxidoreductase, EC 1.1.1.100
   12-methyl-3-oxo-tetra-decanoyl-ACP + H+ + NADPH <=> 12-methyl-3-hydroxy-tetra-decanoyl-ACP + NADP+  (cytosol)
   Genes: SA58_RS22005

45. 12-methyl-3-hydroxy-tetra-decanoyl-ACP hydro-lyase, EC 4.2.1.59
   12-methyl-3-hydroxy-tetra-decanoyl-ACP => 12-methyl-trans-tetra-dec-2-enoyl-ACP + H2O  (cytosol)

46. 12-methyl-trans-tetra-dec-2-enoyl-ACPNAD+ oxidoreductase (A-specific), EC 1.3.1.9
   12-methyl-trans-tetra-dec-2-enoyl-ACP + H+ + NADH => 12-methyl-tetra-decanoyl-ACP + NAD+  (cytosol)
   Genes: SA58_RS19830

47. 12-methyl-tetra-decanoyl-ACPmalonyl-[acyl-carrier-protein] C-acyltransferase (decarboxylating), EC 2.3.1.41
   12-methyl-tetra-decanoyl-ACP + H+ + Malonyl-[acyl-carrier protein] => 14-methyl-3-oxo-hexa-decanoyl-ACP + acyl carrier protein + CO2  (cytosol)
   Genes: SA58_RS22015 and SA58_RS21995

48. 14-methyl-3-oxo-hexa-decanoyl-ACPNADP+ oxidoreductase, EC 1.1.1.100
   14-methyl-3-oxo-hexa-decanoyl-ACP + H+ + NADPH <=> 14-methyl-3-hydroxy-hexa-decanoyl-ACP + NADP+  (cytosol)
   Genes: SA58_RS22005

49. 14-methyl-3-hydroxy-hexa-decanoyl-ACP hydro-lyase, EC 4.2.1.59
   14-methyl-3-hydroxy-hexa-decanoyl-ACP => 14-methyl-trans-hexa-dec-2-enoyl-ACP + H2O  (cytosol)

50. 14-methyl-trans-hexa-dec-2-enoyl-ACPNAD+ oxidoreductase (A-specific), EC 1.3.1.9
   14-methyl-trans-hexa-dec-2-enoyl-ACP + H+ + NADH => 14-methyl-hexa-decanoyl-ACP + NAD+  (cytosol)
   Genes: SA58_RS19830

51. 10-methyl-trans-undec-2-enoyl-ACPNAD+ oxidoreductase (A-specific), EC 1.3.1.9
   10-methyl-trans-undec-2-enoyl-ACP + H+ + NADH => 10-methyl-undecanoyl-ACP + NAD+  (cytosol)
   Genes: SA58_RS19830

52. 10-methyl-undecanoyl-ACPmalonyl-[acyl-carrier-protein] C-acyltransferase (decarboxylating), EC 2.3.1.41
   10-methyl-undecanoyl-ACP + H+ + Malonyl-[acyl-carrier protein] => 12-methyl-3-oxo-tridecanoyl-ACP + acyl carrier protein + CO2  (cytosol)
   Genes: SA58_RS22015 and SA58_RS21995

53. 12-methyl-3-oxo-tridecanoyl-ACPNADP+ oxidoreductase, EC 1.1.1.100
   12-methyl-3-oxo-tridecanoyl-ACP + H+ + NADPH <=> 12-methyl-3-hydroxy-tridecanoyl-ACP + NADP+  (cytosol)
   Genes: SA58_RS22005

54. 12-methyl-trans-tridec-2-enoyl-ACPNAD+ oxidoreductase (A-specific), EC 1.3.1.9
   12-methyl-trans-tridec-2-enoyl-ACP + H+ + NADH => 12-methyl-tridecanoyl-ACP + NAD+  (cytosol)
   Genes: SA58_RS19830

55. 12-methyl-tridecanoyl-ACPmalonyl-[acyl-carrier-protein] C-acyltransferase (decarboxylating), EC 2.3.1.41
   12-methyl-tridecanoyl-ACP + H+ + Malonyl-[acyl-carrier protein] => 14-methyl-3-oxo-pentadecanoyl-ACP + acyl carrier protein + CO2  (cytosol)
   Genes: SA58_RS21995 and SA58_RS22015

56. 14-methyl-3-oxo-pentadecanoyl-ACPNADP+ oxidoreductase, EC 1.1.1.100
   14-methyl-3-oxo-pentadecanoyl-ACP + H+ + NADPH <=> 14-methyl-3-hydroxy-pentadecanoyl-ACP + NADP+  (cytosol)
   Genes: SA58_RS22005

57. 14-methyl-trans-pentadec-2-enoyl-ACPNAD+ oxidoreductase (A-specific), EC 1.3.1.9
   14-methyl-trans-pentadec-2-enoyl-ACP + H+ + NADH => 14-methyl-pentadecanoyl-ACP + NAD+  (cytosol)
   Genes: SA58_RS19830

58. 4-methyl-trans-pent-2-enoyl-ACPNAD+ oxidoreductase (A-specific), EC 1.3.1.9
   4-methyl-trans-pent-2-enoyl-ACP + H+ + NADH => 4-methyl-pentanoyl-ACP + NAD+  (cytosol)
   Genes: SA58_RS19830

59. 4-methyl-pentanoyl-ACPmalonyl-[acyl-carrier-protein] C-acyltransferase (decarboxylating), EC 2.3.1.41
   4-methyl-pentanoyl-ACP + H+ + Malonyl-[acyl-carrier protein] => 6-methyl-3-oxo-heptanoyl-ACP + acyl carrier protein + CO2  (cytosol)
   Genes: SA58_RS22015 and SA58_RS21995

60. 6-methyl-3-oxo-heptanoyl-ACPNADP+ oxidoreductase, EC 1.1.1.100
   6-methyl-3-oxo-heptanoyl-ACP + H+ + NADPH <=> 6-methyl-3-hydroxy-heptanoyl-ACP + NADP+  (cytosol)
   Genes: SA58_RS22005

61. 6-methyl-trans-hept-2-enoyl-ACPNAD+ oxidoreductase (A-specific), EC 1.3.1.9
   6-methyl-trans-hept-2-enoyl-ACP + H+ + NADH => 6-methyl-heptanoyl-ACP + NAD+  (cytosol)
   Genes: SA58_RS19830

62. 6-methyl-heptanoyl-ACPmalonyl-[acyl-carrier-protein] C-acyltransferase (decarboxylating), EC 2.3.1.41
   6-methyl-heptanoyl-ACP + H+ + Malonyl-[acyl-carrier protein] => 8-methyl-3-oxo-nonanoyl-ACP + acyl carrier protein + CO2  (cytosol)
   Genes: SA58_RS22015 and SA58_RS21995

63. 8-methyl-3-oxo-nonanoyl-ACPNADP+ oxidoreductase, EC 1.1.1.100
   8-methyl-3-oxo-nonanoyl-ACP + H+ + NADPH <=> 8-methyl-3-hydroxy-nonanoyl-ACP + NADP+  (cytosol)
   Genes: SA58_RS22005

64. 8-methyl-trans-non-2-enoyl-ACPNAD+ oxidoreductase (A-specific), EC 1.3.1.9
   8-methyl-trans-non-2-enoyl-ACP + H+ + NADH => 8-methyl-nonanoyl-ACP + NAD+  (cytosol)
   Genes: SA58_RS19830

65. 8-methyl-nonanoyl-ACPmalonyl-[acyl-carrier-protein] C-acyltransferase (decarboxylating), EC 2.3.1.41
   8-methyl-nonanoyl-ACP + H+ + Malonyl-[acyl-carrier protein] => 10-methyl-3-oxo-undecanoyl-ACP + acyl carrier protein + CO2  (cytosol)
   Genes: SA58_RS21995 and SA58_RS22015

66. 10-methyl-3-oxo-undecanoyl-ACPNADP+ oxidoreductase, EC 1.1.1.100
   10-methyl-3-oxo-undecanoyl-ACP + H+ + NADPH <=> 10-methyl-3-hydroxy-undecanoyl-ACP + NADP+  (cytosol)
   Genes: SA58_RS22005

67. 3-hydroxyacyl-CoA dehydratase (3-hydroxyisobutyryl-CoA), EC 4.2.1.17
   2-Methylprop-2-enoyl-CoA + H2O => (S)-3-Hydroxyisobutyryl-CoA  (cytosol)
   Genes: SA58_RS25690 or SA58_RS09415

68. 2-Methylprop-2-enoyl-CoA (2-Methylbut-2-enoyl-CoA), EC 4.2.1.17
   2-methylcrotonoyl-CoA(4-) + H2O <=> (2S,3S)-3-hydroxy-2-methylbutanoyl-CoA(4-)  (cytosol)
   Genes: SA58_RS25690 or SA58_RS09415

69. 3-hydroxyacyl-CoA dehydrogenase (2-Methylacetoacetyl-CoA), EC 1.1.1.35
   (2S,3S)-3-hydroxy-2-methylbutanoyl-CoA(4-) + NAD+ <=> 2-methylacetoacetyl-CoA(4-) + H+ + NADH  (cytosol)
   Genes: ((SA58_RS25690 or SA58_RS09415) and unknown gene) or (SA58_RS25690 or SA58_RS09415)

70. Fatty-Acid- Coenzyme A Ligase (Tetradecanoate), EC 6.2.1.3
   ATP + CoA + tetradecanoate (n-C14:0) => AMP + Diphosphate + Tetradecanoyl-CoA (n-C14:0CoA)  (cytosol)
   Genes: SA58_RS17165 or WP_001532413.1

71. C160 Fatty Acid Activation, EC 6.2.1.3
   ATP + CoA + Hexadecanoate (n-C16:0) => AMP + Palmitoyl-CoA (n-C16:0CoA) + Diphosphate  (cytosol)
   Genes: WP_001532413.1 or SA58_RS17165

72. Fatty-Acid- Coenzyme A Ligase (Hexadecenoate)
   ATP + CoA + Hexadecenoate (n-C16:1) <=> AMP + Hexadecenoyl-CoA (n-C16:1CoA) + Diphosphate  (cytosol)
   Genes: WP_001532413.1 or SA58_RS17165

73. C180 Fatty Acid Activation, EC 6.2.1.3
   ATP + CoA + octadecanoate (n-C18:0) => AMP + Diphosphate + Stearoyl-CoA (n-C18:0CoA)  (cytosol)
   Genes: SA58_RS17165 or WP_001532413.1

74. C181 Fatty Acid Activation, EC 6.2.1.3
   ATP + CoA + octadecenoate (n-C18:1) => AMP + Octadecenoyl-CoA (n-C18:1CoA) + Diphosphate  (cytosol)
   Genes: SA58_RS17165 or WP_001532413.1

75. fatty-acid--CoA ligase (ANTEISO15), EC 6.2.1.3
   ATP + CoA + Fatty acid (Anteiso-C15:0) <=> fa4coa,Anteiso-C15:0 CoA Anteisopentadecanoyl-CoA + AMP + Diphosphate  (cytosol)
   Genes: SA58_RS17165 or WP_001532413.1

76. fatty-acid--CoA ligase (ANTEISO17), EC 6.2.1.3
   ATP + CoA + Fatty acid (Anteiso-C17:0) <=> fa12coa,Anteiso-C17:0 CoA Anteisoheptadecanoyl-CoA + AMP + Diphosphate  (cytosol)
   Genes: WP_001532413.1 or SA58_RS17165

77. fatty-acid--CoA ligase (ISO14), EC 6.2.1.3
   ATP + CoA + Fatty acid (Iso-C14:0) <=> AMP + fa1coa,Iso-C14:0 CoA Isotetradecanoyl-CoA + Diphosphate  (cytosol)
   Genes: SA58_RS17165 or WP_001532413.1

78. fatty-acid--CoA ligase (ISO15), EC 6.2.1.3
   ATP + CoA + Fatty acid (Iso-C15:0) <=> AMP + fa3coa,Iso-C15:0 CoA Isopentadecanoyl-CoA + Diphosphate  (cytosol)
   Genes: SA58_RS17165 or WP_001532413.1

79. fatty-acid--CoA ligase (ISO16), EC 6.2.1.3
   ATP + CoA + Fatty acid (iso-C16:0) <=> AMP + fa6coa,Iso-C16:0 CoA Isohexadecanoyl-CoA + Diphosphate  (cytosol)
   Genes: WP_001532413.1 or SA58_RS17165

80. fatty-acid--CoA ligase (ISO17), EC 6.2.1.3
   ATP + CoA + Fatty acid (Iso-C17:0) <=> AMP + fa11coa, Iso-C17:0 CoA Isoheptadecanoyl-CoA + Diphosphate  (cytosol)
   Genes: WP_001532413.1 or SA58_RS17165

81. 3-hydroxyacyl-CoA dehydrogenase (acetoacetyl-CoA), EC 1.1.1.35
   Acetoacetyl-CoA + H+ + NADH <=> (S)-3-hydroxybutanoyl-CoA(4-) + NAD+  (cytosol)
   Genes: (unknown gene and (SA58_RS09415 or SA58_RS25690)) or (SA58_RS25690 or SA58_RS09415)

82. 3-hydroxyacyl-CoA dehydratase (3-hydroxybutanoyl-CoA), EC 4.2.1.17
   (S)-3-hydroxybutanoyl-CoA(4-) <=> crotonoyl-CoA(4-) + H2O  (cytosol)
   Genes: SA58_RS09415 or SA58_RS25690

83. 3-hydroxyacyl-CoA dehydrogenase (3-oxohexanoyl-CoA), EC 1.1.1.35
   3-Oxohexanoyl-CoA + H+ + NADH <=> (S)-3-Hydroxyhexanoyl-CoA + NAD+  (cytosol)
   Genes: (unknown gene and (SA58_RS25690 or SA58_RS09415)) or (SA58_RS25690 or SA58_RS09415)

84. 3-hydroxyacyl-CoA dehydrogenase (3-oxooctanoyl-CoA), EC 1.1.1.35
   3-Oxooctanoyl-CoA + H+ + NADH <=> (S)-3-Hydroxyoctanoyl-CoA + NAD+  (cytosol)
   Genes: (unknown gene and (SA58_RS09415 or SA58_RS25690)) or (SA58_RS25690 or SA58_RS09415)

85. 3-hydroxyacyl-CoA dehydratase (3-hydroxyoctanoyl-CoA), EC 4.2.1.17
   (S)-3-Hydroxyoctanoyl-CoA <=> H2O + trans-Oct-2-enoyl-CoA  (cytosol)
   Genes: SA58_RS09415 or SA58_RS25690

86. 3-hydroxyacyl-CoA dehydrogenase (3-oxodecanoyl-CoA), EC 1.1.1.35
   3-Oxodecanoyl-CoA + H+ + NADH <=> (S)-3-Hydroxydecanoyl-CoA + NAD+  (cytosol)
   Genes: ((SA58_RS09415 or SA58_RS25690) and unknown gene) or (SA58_RS09415 or SA58_RS25690)

87. 3-hydroxyacyl-CoA dehydratase (3-hydroxydecanoyl-CoA), EC 4.2.1.17
   (S)-3-Hydroxydecanoyl-CoA <=> trans-Dec-2-enoyl-CoA + H2O  (cytosol)
   Genes: SA58_RS25690 or SA58_RS09415

88. 3-hydroxyacyl-CoA dehydrogenase (3-oxododecanoyl-CoA), EC 1.1.1.35
   3-Oxododecanoyl-CoA + H+ + NADH <=> (S)-3-Hydroxydodecanoyl-CoA + NAD+  (cytosol)
   Genes: (unknown gene and (SA58_RS25690 or SA58_RS09415)) or (SA58_RS09415 or SA58_RS25690)

89. 3-hydroxyacyl-CoA dehydratase (3-hydroxydodecanoyl-CoA), EC 4.2.1.17
   (S)-3-Hydroxydodecanoyl-CoA <=> trans-Dodec-2-enoyl-CoA + H2O  (cytosol)
   Genes: SA58_RS09415 or SA58_RS25690

90. 3-hydroxyacyl-CoA dehydrogenase (3-oxotetradecanoyl-CoA), EC 1.1.1.35
   3-Oxotetradecanoyl-CoA + H+ + NADH <=> (S)-3-Hydroxytetradecanoyl-CoA + NAD+  (cytosol)
   Genes: ((SA58_RS09415 or SA58_RS25690) and unknown gene) or (SA58_RS09415 or SA58_RS25690)

91. 3-hydroxyacyl-CoA dehydratase (3-hydroxytetradecanoyl-CoA), EC 4.2.1.17
   (S)-3-Hydroxytetradecanoyl-CoA <=> H2O + trans-Tetradec-2-enoyl-CoA  (cytosol)
   Genes: SA58_RS09415 or SA58_RS25690

92. 3-hydroxyacyl-CoA dehydrogenase (3-oxohexadecanoyl-CoA), EC 1.1.1.35
   3-oxopalmitoyl-CoA(4-) + H+ + NADH <=> (S)-3-Hydroxyhexadecanoyl-CoA + NAD+  (cytosol)
   Genes: ((SA58_RS09415 or SA58_RS25690) and unknown gene) or (SA58_RS25690 or SA58_RS09415)

93. 3-hydroxyacyl-CoA dehydratase (3-hydroxyhexadecanoyl-CoA), EC 4.2.1.17
   (S)-3-Hydroxyhexadecanoyl-CoA <=> H2O + trans-Hexadec-2-enoyl-CoA  (cytosol)
   Genes: SA58_RS09415 or SA58_RS25690

94. 3-hydroxyadipyl-CoA dehydrogenase (NADH), EC 1.1.1.35
   (3S)-3-Hydroxyadipyl-CoA + NAD+ => H+ + NADH + 3-Oxoadipyl-CoA  (cytosol)
   Genes: ((SA58_RS25690 or SA58_RS09415) and unknown gene) or (SA58_RS09415 or SA58_RS25690)

95. beta-ketoacyl-ACP synthase, EC 2.3.1.41
   Acetyl-ACP + H+ + Malonyl-[acyl-carrier protein] => acyl carrier protein + Acetoacetyl-ACP + CO2  (cytosol)
   Genes: (SA58_RS22015 and SA58_RS21995) or SA58_RS09365

96. 3-oxoacyl-[acyl-carrier-protein] reductase (n-C4:0), EC 1.1.1.100
   Acetoacetyl-ACP + H+ + NADPH <=> (3R)-3-Hydroxyacyl-[acyl-carrier protein] + NADP+  (cytosol)
   Genes: SA58_RS22005

97. 3-hydroxyacyl-[acyl-carrier-protein] dehydratase (n-C4:0), EC 4.2.1.59
   (3R)-3-Hydroxyacyl-[acyl-carrier protein] => But-2-enoyl-[acyl-carrier protein] + H2O  (cytosol)

98. enoyl-[acyl-carrier-protein] reductase (NADH) (n-C4:0), EC 1.3.1.9
   But-2-enoyl-[acyl-carrier protein] + H+ + NADH => Butyryl-ACP (n-C4:0ACP) + NAD+  (cytosol)
   Genes: SA58_RS19830

99. 3-oxoacyl-[acyl-carrier-protein] synthase (n-C6:0), EC 2.3.1.41
   Butyryl-ACP (n-C4:0ACP) + H+ + Malonyl-[acyl-carrier protein] => 3-Oxohexanoyl-[acyl-carrier protein] + acyl carrier protein + CO2  (cytosol)
   Genes: (SA58_RS21995 and SA58_RS22015) or SA58_RS09365

100. 3-oxoacyl-[acyl-carrier-protein] reductase (n-C6:0), EC 1.1.1.100
   3-Oxohexanoyl-[acyl-carrier protein] + H+ + NADPH <=> (R)-3-Hydroxyhexanoyl-[acyl-carrier protein] + NADP+  (cytosol)
   Genes: SA58_RS22005

101. 3-hydroxyacyl-[acyl-carrier-protein] dehydratase (n-C6:0), EC 4.2.1.59
   (R)-3-Hydroxyhexanoyl-[acyl-carrier protein] => H2O + trans-Hex-2-enoyl-[acyl-carrier protein]  (cytosol)

102. enoyl-[acyl-carrier-protein] reductase (NADH) (n-C6:0), EC 1.3.1.9
   H+ + NADH + trans-Hex-2-enoyl-[acyl-carrier protein] => Hexanoyl-ACP (n-C6:0ACP) + NAD+  (cytosol)
   Genes: SA58_RS19830

103. 3-oxoacyl-[acyl-carrier-protein] synthase (n-C8:0), EC 2.3.1.41
   H+ + Hexanoyl-ACP (n-C6:0ACP) + Malonyl-[acyl-carrier protein] => 3-Oxooctanoyl-[acyl-carrier protein] + acyl carrier protein + CO2  (cytosol)
   Genes: (SA58_RS22015 and SA58_RS21995) or SA58_RS09365

104. 3-oxoacyl-[acyl-carrier-protein] reductase (n-C8:0), EC 1.1.1.100
   3-Oxooctanoyl-[acyl-carrier protein] + H+ + NADPH <=> (R)-3-Hydroxyoctanoyl-[acyl-carrier protein] + NADP+  (cytosol)
   Genes: SA58_RS22005

105. 3-hydroxyacyl-[acyl-carrier-protein] dehydratase (n-C8:0), EC 4.2.1.59
   (R)-3-Hydroxyoctanoyl-[acyl-carrier protein] => H2O + trans-Oct-2-enoyl-[acyl-carrier protein]  (cytosol)

106. enoyl-[acyl-carrier-protein] reductase (NADH) (n-C8:0), EC 1.3.1.9
   H+ + NADH + trans-Oct-2-enoyl-[acyl-carrier protein] => NAD+ + Octanoyl-ACP (n-C8:0ACP)  (cytosol)
   Genes: SA58_RS19830

107. 3-oxoacyl-[acyl-carrier-protein] synthase (n-C10:0), EC 2.3.1.41
   H+ + Malonyl-[acyl-carrier protein] + Octanoyl-ACP (n-C8:0ACP) => 3-Oxodecanoyl-[acyl-carrier protein] + acyl carrier protein + CO2  (cytosol)
   Genes: (SA58_RS21995 and SA58_RS22015) or SA58_RS09365

108. 3-oxoacyl-[acyl-carrier-protein] reductase (n-C10:0), EC 1.1.1.100
   3-Oxodecanoyl-[acyl-carrier protein] + H+ + NADPH <=> (R)-3-Hydroxydecanoyl-[acyl-carrier protein] + NADP+  (cytosol)
   Genes: SA58_RS22005

109. 3-hydroxyacyl-[acyl-carrier-protein] dehydratase (n-C10:0), EC 4.2.1.59
   (R)-3-Hydroxydecanoyl-[acyl-carrier protein] => H2O + trans-Dec-2-enoyl-[acyl-carrier protein]  (cytosol)

110. enoyl-[acyl-carrier-protein] reductase (NADH) (n-C10:0), EC 1.3.1.9
   H+ + NADH + trans-Dec-2-enoyl-[acyl-carrier protein] => Decanoyl-ACP (n-C10:0ACP) + NAD+  (cytosol)
   Genes: SA58_RS19830

111. 3-oxoacyl-[acyl-carrier-protein] synthase (n-C12:0), EC 2.3.1.41
   Decanoyl-ACP (n-C10:0ACP) + H+ + Malonyl-[acyl-carrier protein] => 3-Oxododecanoyl-[acyl-carrier protein] + acyl carrier protein + CO2  (cytosol)
   Genes: (SA58_RS22015 and SA58_RS21995) or SA58_RS09365

112. 3-oxoacyl-[acyl-carrier-protein] reductase (n-C12:0), EC 1.1.1.100
   3-Oxododecanoyl-[acyl-carrier protein] + H+ + NADPH <=> (R)-3-Hydroxydodecanoyl-[acyl-carrier protein] + NADP+  (cytosol)
   Genes: SA58_RS22005

113. 3-hydroxyacyl-[acyl-carrier-protein] dehydratase (n-C12:0), EC 4.2.1.59
   (R)-3-Hydroxydodecanoyl-[acyl-carrier protein] => H2O + trans-Dodec-2-enoyl-[acyl-carrier protein]  (cytosol)

114. enoyl-[acyl-carrier-protein] reductase (NADH) (n-C12:0), EC 1.3.1.9
   H+ + NADH + trans-Dodec-2-enoyl-[acyl-carrier protein] => Dodecanoyl-ACP (n-C12:0ACP) + NAD+  (cytosol)
   Genes: SA58_RS19830

115. 3-oxoacyl-[acyl-carrier-protein] synthase (n-C14:0), EC 2.3.1.41
   Dodecanoyl-ACP (n-C12:0ACP) + H+ + Malonyl-[acyl-carrier protein] => 3-Oxotetradecanoyl-[acyl-carrier protein] + acyl carrier protein + CO2  (cytosol)
   Genes: (SA58_RS22015 and SA58_RS21995) or SA58_RS09365

116. 3-oxoacyl-[acyl-carrier-protein] reductase (n-C14:0), EC 1.1.1.100
   3-Oxotetradecanoyl-[acyl-carrier protein] + H+ + NADPH <=> (R)-3-Hydroxytetradecanoyl-[acyl-carrier protein] + NADP+  (cytosol)
   Genes: SA58_RS22005

117. 3-hydroxyacyl-[acyl-carrier-protein] dehydratase (n-C14:0), EC 4.2.1.59
   (R)-3-Hydroxytetradecanoyl-[acyl-carrier protein] => H2O + trans-Tetradec-2-enoyl-[acyl-carrier protein]  (cytosol)

118. enoyl-[acyl-carrier-protein] reductase (NADH) (n-C14:0), EC 1.3.1.9
   H+ + NADH + trans-Tetradec-2-enoyl-[acyl-carrier protein] => Myristoyl-ACP (n-C14:0ACP) + NAD+  (cytosol)
   Genes: SA58_RS19830

119. 3-oxoacyl-[acyl-carrier-protein] synthase (n-C16:0), EC 2.3.1.41
   H+ + Malonyl-[acyl-carrier protein] + Myristoyl-ACP (n-C14:0ACP) => 3-Oxohexadecanoyl-[acyl-carrier protein] + acyl carrier protein + CO2  (cytosol)
   Genes: (SA58_RS22015 and SA58_RS21995) or SA58_RS09365

120. 3-oxoacyl-[acyl-carrier-protein] reductase (n-C16:0), EC 1.1.1.100
   3-Oxohexadecanoyl-[acyl-carrier protein] + H+ + NADPH <=> R-3-hydroxypalmitoyl-[acyl-carrier protein] + NADP+  (cytosol)
   Genes: SA58_RS22005

121. 3-hydroxyacyl-[acyl-carrier-protein] dehydratase (n-C16:0), EC 4.2.1.59
   R-3-hydroxypalmitoyl-[acyl-carrier protein] => H2O + trans-Hexadec-2-enoyl-[acyl-carrier protein]  (cytosol)

122. enoyl-[acyl-carrier-protein] reductase (NADH) (n-C16:0), EC 1.3.1.9
   H+ + NADH + trans-Hexadec-2-enoyl-[acyl-carrier protein] => NAD+ + Palmitoyl-ACP (n-C16:0ACP)  (cytosol)
   Genes: SA58_RS19830

123. 3-oxoacyl-[acyl-carrier-protein] synthase (n-C18:0), EC 2.3.1.41
   H+ + Malonyl-[acyl-carrier protein] + Palmitoyl-ACP (n-C16:0ACP) => 3-Oxooctadecanoyl-[acyl-carrier protein] + acyl carrier protein + CO2  (cytosol)
   Genes: SA58_RS22015 and SA58_RS21995

124. 3-oxoacyl-[acyl-carrier-protein] reductase (n-C18:0), EC 1.1.1.100
   3-Oxooctadecanoyl-[acyl-carrier protein] + H+ + NADPH <=> (R)-3-Hydroxyoctadecanoyl-[acyl-carrier protein] + NADP+  (cytosol)
   Genes: SA58_RS22005

125. 3-hydroxyacyl-[acyl-carrier-protein] dehydratase (n-C18:0), EC 4.2.1.59
   (R)-3-Hydroxyoctadecanoyl-[acyl-carrier protein] => H2O + trans-octadec-2-enoyl-[acyl-carrier protein]  (cytosol)

126. enoyl-[acyl-carrier-protein] reductase (NADH) (n-C18:0), EC 1.3.1.9
   H+ + NADH + trans-octadec-2-enoyl-[acyl-carrier protein] => NAD+ + Octadecanoyl-ACP (n-C18:0ACP)  (cytosol)
   Genes: SA58_RS19830

127. Palmitoyl Coenzyme A Hydrolase
   docosanoylcoa + H2O <=> CoA + Behenic acid + H+  (cytosol)
   Genes: WP_000425488.1 or SA58_RS22495

128. Palmitoyl Coenzyme A Hydrolase, EC 3.1.2.2
   H2O + tetracosanoyl-CoA (n-C24:0CoA) <=> CoA + H+ + lignocerate  (cytosol)
   Genes: SA58_RS22495 or WP_000425488.1

129. RE3237
   H2O + nervonyl coenzyme A <=> CoA + H+ + nervonate  (cytosol)
   Genes: SA58_RS22495 or WP_000425488.1

130. RE3238
   11-cis-eicosenoyl-CoA + H2O <=> Eicosenoic acid + CoA + H+  (cytosol)
   Genes: WP_000425488.1 or SA58_RS22495

131. RE3239
   cis-13-docosenoyl-CoA + H2O <=> CoA + docosenoic acid (C22:1) + H+  (cytosol)
   Genes: SA58_RS22495 or WP_000425488.1

Subsystem: Fatty acid synthesis